# Glycine, serine and threonine metabolism - Klebsiella variicola DX120E
KEGG pathway kvd00260
Organism: Klebsiella variicola DX120E (Prokaryotes > Bacteria > Enterobacteria > Klebsiella)
Derived from the reference map by orthology, which does not show that the pathway is active here.
Class: Metabolism > Amino acid metabolism

Threonine biosynthesis, aspartate => homoserine => threonine (module M00018, complete in this genome)
(1) L-Aspartate => 4-Phospho-L-aspartate. ATP + L-Aspartate <=> ADP + 4-Phospho-L-aspartate (R00480, EC 2.7.2.4). Catalysed by aspartate kinase: KR75_09600; bifunctional aspartokinase / homoserine dehydrogenase 1: KR75_11815; bifunctional aspartokinase / homoserine dehydrogenase 2: KR75_08710.
(2) 4-Phospho-L-aspartate => L-Aspartate 4-semialdehyde. L-Aspartate 4-semialdehyde + Orthophosphate + NADP+ <=> 4-Phospho-L-aspartate + NADPH + H+ (R02291, EC 1.2.1.11). Catalysed by aspartate-semialdehyde dehydrogenase: KR75_06555, KR75_21585.
(3) L-Aspartate 4-semialdehyde <=> L-Homoserine. L-Homoserine + NAD+ <=> L-Aspartate 4-semialdehyde + NADH + H+ (R01773, EC 1.1.1.3). Catalysed by bifunctional aspartokinase / homoserine dehydrogenase 1: KR75_11815; bifunctional aspartokinase / homoserine dehydrogenase 2: KR75_08710. Alternatively: L-Homoserine + NADP+ <=> L-Aspartate 4-semialdehyde + NADPH + H+ (R01775, EC 1.1.1.3). Catalysed by bifunctional aspartokinase / homoserine dehydrogenase 1: KR75_11815; bifunctional aspartokinase / homoserine dehydrogenase 2: KR75_08710.
(4) L-Homoserine => O-Phospho-L-homoserine. ATP + L-Homoserine <=> ADP + O-Phospho-L-homoserine (R01771, EC 2.7.1.39). Catalysed by homoserine kinase: KR75_11820.
(5) O-Phospho-L-homoserine => L-Threonine. O-Phospho-L-homoserine + H2O <=> L-Threonine + Orthophosphate (R01466, EC 4.2.3.1). Catalysed by threonine synthase: KR75_11825.

Serine biosynthesis, glycerate-3P => serine (module M00020, complete in this genome)
(1) 3-Phospho-D-glycerate <=> 3-Phosphonooxypyruvate. 3-Phospho-D-glycerate + NAD+ <=> 3-Phosphonooxypyruvate + NADH + H+ (R01513, EC 1.1.1.95). Catalysed by D-3-phosphoglycerate dehydrogenase / 2-oxoglutarate reductase: KR75_02835, KR75_04355, KR75_20635, KR75_15110.
(2) 3-Phosphonooxypyruvate <=> O-Phospho-L-serine. O-Phospho-L-serine + 2-Oxoglutarate <=> 3-Phosphonooxypyruvate + L-Glutamate (R04173, EC 2.6.1.52). Catalysed by phosphoserine aminotransferase: KR75_16830.
(3) O-Phospho-L-serine => L-Serine. O-Phospho-L-serine + H2O <=> L-Serine + Orthophosphate (R00582, EC 3.1.3.3). Catalysed by phosphoserine phosphatase: KR75_11740.

Betaine biosynthesis, choline => betaine (module M00555, complete in this genome)
(1) Choline => Betaine aldehyde. Choline + Acceptor <=> Betaine aldehyde + Reduced acceptor (R01025, EC 1.1.99.1). Catalysed by choline dehydrogenase: KR75_14830.
(2) Betaine aldehyde => Betaine. Betaine aldehyde + NAD+ + H2O <=> Betaine + NADH + 2 H+ (R02565, EC 1.2.1.8). Catalysed by betaine-aldehyde dehydrogenase: KR75_14835. Alternatively: Betaine aldehyde + NADP+ + H2O <=> Betaine + NADPH + 2 H+ (R02566, EC 1.2.1.8). Catalysed by betaine-aldehyde dehydrogenase: KR75_14835.

Glycine cleavage system (module M00621, complete in this genome)
(1) Glycine + Lipoylprotein <=> [Protein]-S8-aminomethyldihydrolipoyllysine + CO2 (R03425, EC 1.4.4.2). Catalysed by glycine cleavage system P protein (glycine dehydrogenase): KR75_04310.
(2) [Protein]-S8-aminomethyldihydrolipoyllysine + Tetrahydrofolate <=> Dihydrolipoylprotein + 5,10-Methylenetetrahydrofolate + Ammonia (R04125, EC 2.1.2.10). Catalysed by glycine cleavage system T protein (aminomethyltransferase): gcvT (KR75_04320).
(3) Dihydrolipoylprotein => Lipoylprotein. Dihydrolipoylprotein + NAD+ <=> Lipoylprotein + NADH + H+ (R03815, EC 1.8.1.4). Catalysed by dihydrolipoyl dehydrogenase: KR75_12390, KR75_13125.
(4) From the substrate of step 2: Glycine + Tetrahydrofolate => Ammonia + 5,10-Methylenetetrahydrofolate. Glycine + Tetrahydrofolate + NAD+ <=> 5,10-Methylenetetrahydrofolate + Ammonia + CO2 + NADH + H+ (R01221, EC 1.4.1.27). Catalysed by glycine cleavage system P protein (glycine dehydrogenase): KR75_04310; dihydrolipoyl dehydrogenase: KR75_12390, KR75_13125; glycine cleavage system T protein (aminomethyltransferase): gcvT; glycine cleavage system H protein: KR75_04315.

Cysteine biosynthesis, homocysteine + serine => cysteine (module M00338, complete in this genome)
(1) L-Serine + L-Homocysteine => L-Cystathionine. L-Serine + L-Homocysteine <=> L-Cystathionine + H2O (R01290, EC 4.2.1.22). Catalysed by cystathionine beta-synthase: KR75_04595.
(2) L-Cystathionine <=> L-Cysteine. L-Cystathionine + H2O <=> L-Cysteine + Ammonia + 2-Oxobutanoate (R01001, EC 4.4.1.1). Catalysed by cystathionine gamma-lyase: KR75_04600.

Further reactions
* L-Aspartate 4-semialdehyde => L-2,4-Diaminobutanoate. L-Glutamate + L-Aspartate 4-semialdehyde <=> 2-Oxoglutarate + L-2,4-Diaminobutanoate (R06977, EC 2.6.1.76). Catalysed by diaminobutyrate-2-oxoglutarate transaminase: KR75_21815.
* Glycine <=> L-Serine. 5,10-Methylenetetrahydrofolate + Glycine + H2O <=> Tetrahydrofolate + L-Serine (R00945, EC 2.1.2.1). Catalysed by glycine hydroxymethyltransferase: KR75_01895.
* L-Serine => Pyruvate. L-Serine <=> Pyruvate + Ammonia (R00220, EC 4.3.1.17, 4.3.1.19). Catalysed by L-serine dehydratase: KR75_24970, KR75_03340; threonine dehydratase: KR75_08885, KR75_24725.
* L-2,4-Diaminobutanoate => 1,3-Diaminopropane. L-2,4-Diaminobutanoate <=> 1,3-Diaminopropane + CO2 (R07650, EC 4.1.1.86). Catalysed by L-2,4-diaminobutyrate decarboxylase: KR75_21820.
* L-Threonine <=> Glycine. L-Threonine <=> Glycine + Acetaldehyde (R00751, EC 4.1.2.48). Catalysed by threonine aldolase: KR75_16665.
* Glycine <=> L-2-Amino-3-oxobutanoic acid. Acetyl-CoA + Glycine <=> CoA + L-2-Amino-3-oxobutanoic acid (R00371, EC 2.3.1.29). Catalysed by glycine C-acetyltransferase: KR75_07415.
* Aminoacetone => Methylglyoxal. Aminoacetone + H2O + Oxygen <=> Methylglyoxal + Ammonia + Hydrogen peroxide (R02529, EC 1.4.3.21). Catalysed by primary-amine oxidase: tynA (KR75_19660).
* Glycine <=> L-Allothreonine. L-Allothreonine <=> Glycine + Acetaldehyde (R06171, EC 4.1.2.48). Catalysed by threonine aldolase: KR75_16665.
* L-Allothreonine => L-2-Amino-3-oxobutanoic acid. L-Allothreonine + NADP+ <=> L-2-Amino-3-oxobutanoic acid + NADPH + H+ (R10851, EC 1.1.1.381). Catalysed by 3-hydroxy acid dehydrogenase / malonic semialdehyde reductase: KR75_20345.
* L-Threonine => 2-Oxobutanoate. L-Threonine <=> 2-Oxobutanoate + Ammonia (R00996, EC 4.3.1.19). Catalysed by threonine dehydratase: KR75_08885, KR75_24725.
* L-Threonine => L-2-Amino-3-oxobutanoic acid. L-Threonine + NAD+ <=> L-2-Amino-3-oxobutanoic acid + NADH + H+ (R01465, EC 1.1.1.103). Catalysed by threonine 3-dehydrogenase: KR75_07410.
* L-Serine <=> D-Serine (R00589, EC 5.1.1.10). Catalysed by amino-acid racemase: KR75_03855.
* D-Serine <=> Pyruvate. D-Serine <=> Pyruvate + Ammonia (R00221, EC 4.3.1.18). Catalysed by D-serine dehydratase: KR75_08005.
* L-Serine => L-Cysteine. L-Serine + Hydrogen sulfide <=> L-Cysteine + H2O (R00891, EC 4.2.1.22). Catalysed by cystathionine beta-synthase: KR75_04595.
* L-Serine => Phosphatidylserine. CDP-diacylglycerol + L-Serine <=> CMP + Phosphatidylserine (R01800, EC 2.7.8.8). Catalysed by CDP-diacylglycerol---serine O-phosphatidyltransferase: pssA (KR75_02060).
* L-Serine => L-Tryptophan. L-Serine + Indoleglycerol phosphate <=> L-Tryptophan + D-Glyceraldehyde 3-phosphate + H2O (R02722, EC 4.2.1.20). Catalysed by tryptophan synthase alpha chain: KR75_18860; tryptophan synthase beta chain: KR75_18865.
* D-Glycerate <=> Hydroxypyruvate. D-Glycerate + NAD+ <=> Hydroxypyruvate + NADH + H+ (R01388, EC 1.1.1.81). Catalysed by glyoxylate/hydroxypyruvate/2-ketogluconate reductase: KR75_07135; glyoxylate/hydroxypyruvate reductase: KR75_02485, KR75_17455.
* D-Glycerate <=> Hydroxypyruvate. D-Glycerate + NADP+ <=> Hydroxypyruvate + NADPH + H+ (R01392, EC 1.1.1.79, 1.1.1.81). Catalysed by glyoxylate/hydroxypyruvate/2-ketogluconate reductase: KR75_07135; glyoxylate/hydroxypyruvate reductase: KR75_02485, KR75_17455.
* D-Glycerate => 2-Phospho-D-glycerate. D-Glycerate + ATP <=> 2-Phospho-D-glycerate + ADP (R08572, EC 2.7.1.165). Catalysed by glycerate 2-kinase: KR75_05205, KR75_03280; glycerate 2-kinase: KR75_18855.
* 2-Phospho-D-glycerate <=> 3-Phospho-D-glycerate (R01518, EC 5.4.2.11, 5.4.2.12). Catalysed by 2,3-bisphosphoglycerate-dependent phosphoglycerate mutase: gpmA (KR75_15745); 2,3-bisphosphoglycerate-independent phosphoglycerate mutase: KR75_07390; 2,3-bisphosphoglycerate-dependent phosphoglycerate mutase: KR75_11775.

Modules complete in this genome
* Serine biosynthesis, glycerate-3P => serine (M00020)
* Cysteine biosynthesis, homocysteine + serine => cysteine (M00338)
* Threonine biosynthesis, aspartate => homoserine => threonine (M00018)
* Betaine biosynthesis, choline => betaine (M00555)
* Glycine cleavage system (M00621)
